One subsystem of C_beijerinckii_791 (DriesClose/Validation-PaRMMoSaHN), a genome-scale metabolic model of an organism or community that the file does not name: 4 reactions and 6 genes.

reaction | equation | compartment | EC | gene rule | PMID
galactitol-1-phosphate:NAD+ oxidoreductase | NAD + Galactitol 1-phosphate <-> NADH + L-Tagatose 6-phosphate | cytosol | 1.1.1.251 | HFBJIN_02985 | -
Galactitol-1-phosphate:NAD oxidoreductase | NAD + Galactitol 1-phosphate <-> H+ + NADH + D-Tagatose 6-phosphate | cytosol | 1.1.1.251 | HFBJIN_02985 | -
ATP:D-tagatose-6-phosphate 1-phosphotransferase | ATP + D-Tagatose 6-phosphate -> H+ + ADP + D-Tagatose 1,6-biphosphate | cytosol | 2.7.1.11 | HFBJIN_05430 or HFBJIN_09520 or HFBJIN_24675 | -
D-tagatose 1,6-bisphosphate D-glyceraldehyde-3-phosphate-lyase (glycerone-phosphate-forming) | D-Tagatose 1,6-biphosphate <-> Glycerone-phosphate + Glyceraldehyde3-phosphate | cytosol | 4.1.2.40 | HFBJIN_09820 or HFBJIN_23135 | -

Subsystem: galactitol degradation